One subsystem of Generated by homology with MetaCyc database (JunGeng/Microbiota-D3), a genome-scale metabolic model of Eshraghiella crossota DSM 2876: 3 reactions and 2 genes.

- GTP + 3 H2O -> 2,5-diamino-6-(5-phospho-D-ribosylamino)pyrimidin-4(3H)-one + formate + diphosphate + 2 H+ in the system. GTP cyclohydrolase II (EC 3.5.4.25), encoded by NQ527_RS10540 [WP_005602619.1].
- 2,5-diamino-6-(5-phospho-D-ribosylamino)pyrimidin-4(3H)-one + H+ + H2O -> ammonium + 5-amino-6-(5-phospho-D-ribosylamino)uracil in the system. diaminohydroxyphosphoribosylaminopyrimidine deaminase (EC 3.5.4.26), encoded by ribD [WP_005602616.1].
- 5-amino-6-(5-phospho-D-ribosylamino)uracil + NADPH + H+ -> 5-amino-6-(5-phospho-D-ribitylamino)uracil + NADP+ in the system. 5-amino-6-(5-phosphoribosylamino)uracil reductase (EC 1.1.1.193), encoded by ribD [WP_005602616.1].

Genes: NQ527_RS10540, ribD

Subsystem: toxoflavin biosynthesis